A KEGG organism pathway
Organism: Candidatus Planktophila vernalis (Prokaryotes > Bacteria > Actinomycetota > Planktophila)
Derived from the reference map by orthology, which does not show that the pathway is active here.

## Reaction sequence 1
(1) alpha-D-Glucose => alpha-D-Glucose 6-phosphate. ATP + alpha-D-Glucose <=> ADP + alpha-D-Glucose 6-phosphate (R01786, EC 2.7.1.2). Catalysed by glucokinase: A7sIIA15_02965.
(2) alpha-D-Glucose 6-phosphate <=> D-Fructose 6-phosphate (R13199, EC 5.3.1.9). Catalysed by glucose-6-phosphate isomerase: A7sIIA15_03960.
(3) D-Fructose 6-phosphate => D-Fructose 1,6-bisphosphate. ATP + D-Fructose 6-phosphate <=> ADP + D-Fructose 1,6-bisphosphate (R00756, EC 2.7.1.11). Catalysed by ATP-dependent phosphofructokinase / diphosphate-dependent phosphofructokinase: A7sIIA15_04425.
(4) D-Fructose 1,6-bisphosphate <=> Glycerone phosphate + D-Glyceraldehyde 3-phosphate (R01068, EC 4.1.2.13). Catalysed by fructose-bisphosphate aldolase, class II: A7sIIA15_00325.
(5) Glycerone phosphate <=> D-Glyceraldehyde 3-phosphate. D-Glyceraldehyde 3-phosphate <=> Glycerone phosphate (R01015, EC 5.3.1.1). Catalysed by triosephosphate isomerase (TIM): A7sIIA15_03975.
(6) D-Glyceraldehyde 3-phosphate <=> 3-Phospho-D-glyceroyl phosphate. D-Glyceraldehyde 3-phosphate + Orthophosphate + NAD+ <=> 3-Phospho-D-glyceroyl phosphate + NADH + H+ (R01061, EC 1.2.1.12). Catalysed by glyceraldehyde 3-phosphate dehydrogenase (phosphorylating): A7sIIA15_03985.
(7) 3-Phospho-D-glyceroyl phosphate <=> 3-Phospho-D-glycerate. ATP + 3-Phospho-D-glycerate <=> ADP + 3-Phospho-D-glyceroyl phosphate (R01512, EC 2.7.2.3). Catalysed by phosphoglycerate kinase: A7sIIA15_03980.
(8) 3-Phospho-D-glycerate <=> 2-Phospho-D-glycerate. 2-Phospho-D-glycerate <=> 3-Phospho-D-glycerate (R01518, EC 5.4.2.11). Catalysed by 2,3-bisphosphoglycerate-dependent phosphoglycerate mutase: A7sIIA15_06395.
(9) 2-Phospho-D-glycerate <=> Phosphoenolpyruvate. 2-Phospho-D-glycerate <=> Phosphoenolpyruvate + H2O (R00658, EC 4.2.1.11). Catalysed by enolase 1/2/3: A7sIIA15_06085.
(10) Phosphoenolpyruvate => Pyruvate. ATP + Pyruvate <=> ADP + Phosphoenolpyruvate (R00200, EC 2.7.1.40). Catalysed by pyruvate kinase: A7sIIA15_04085.

## Reaction sequence 2
(1) D-Fructose 6-phosphate + D-Glyceraldehyde 3-phosphate <=> D-Erythrose 4-phosphate + D-Xylulose 5-phosphate (R01067, EC 2.2.1.1). Catalysed by transketolase: A7sIIA15_03950, A7sIIA15_06660, A7sIIA15_06665.
(2) D-Erythrose 4-phosphate + D-Fructose 6-phosphate <=> Sedoheptulose 7-phosphate + D-Glyceraldehyde 3-phosphate. Sedoheptulose 7-phosphate + D-Glyceraldehyde 3-phosphate <=> D-Erythrose 4-phosphate + D-Fructose 6-phosphate (R08575, EC 2.2.1.2). Catalysed by transaldolase: A7sIIA15_03955.
(3) Sedoheptulose 7-phosphate + D-Glyceraldehyde 3-phosphate <=> D-Ribose 5-phosphate + D-Xylulose 5-phosphate (R01641, EC 2.2.1.1). Catalysed by transketolase: A7sIIA15_03950, A7sIIA15_06660, A7sIIA15_06665.
(4) D-Xylulose 5-phosphate <=> D-Ribulose 5-phosphate. D-Ribulose 5-phosphate <=> D-Xylulose 5-phosphate (R01529, EC 5.1.3.1). Catalysed by ribulose-phosphate 3-epimerase: A7sIIA15_03510, A7sIIA15_03525.
(5) D-Ribulose 5-phosphate <=> D-Ribose 5-phosphate. D-Ribose 5-phosphate <=> D-Ribulose 5-phosphate (R01056, EC 5.3.1.6). Catalysed by ribose 5-phosphate isomerase B: A7sIIA15_05225.

## Reaction sequence 3
(1) Glycine + Lipoylprotein <=> [Protein]-S8-aminomethyldihydrolipoyllysine + CO2 (R03425, EC 1.4.4.2). Catalysed by glycine cleavage system P protein (glycine dehydrogenase): A7sIIA15_03685.
(2) [Protein]-S8-aminomethyldihydrolipoyllysine + Tetrahydrofolate <=> Dihydrolipoylprotein + 5,10-Methylenetetrahydrofolate + Ammonia (R04125, EC 2.1.2.10). Catalysed by glycine cleavage system T protein (aminomethyltransferase): A7sIIA15_03110.
(3) Dihydrolipoylprotein => Lipoylprotein. Dihydrolipoylprotein + NAD+ <=> Lipoylprotein + NADH + H+ (R03815, EC 1.8.1.4). Catalysed by dihydrolipoyl dehydrogenase: A7sIIA15_03100.
(4) From the substrate of step 2: Glycine + Tetrahydrofolate => Ammonia + 5,10-Methylenetetrahydrofolate. Glycine + Tetrahydrofolate + NAD+ <=> 5,10-Methylenetetrahydrofolate + Ammonia + CO2 + NADH + H+ (R01221, EC 1.4.1.27). Catalysed by glycine cleavage system P protein (glycine dehydrogenase): A7sIIA15_03685; dihydrolipoyl dehydrogenase: A7sIIA15_03100; glycine cleavage system T protein (aminomethyltransferase): A7sIIA15_03110; glycine cleavage system H protein: A7sIIA15_03710.

## Reaction sequence 4
(1) Oxaloacetate + Acetyl-CoA <=> Citrate. Citrate + CoA <=> Acetyl-CoA + H2O + Oxaloacetate (R00351, EC 2.3.3.1). Catalysed by citrate synthase: A7sIIA15_06270.
(2) Citrate => Isocitrate. Citrate <=> cis-Aconitate + H2O (R01325, EC 4.2.1.3). Catalysed by aconitate hydratase: A7sIIA15_02890. Then: Isocitrate <=> cis-Aconitate + H2O (R01900, EC 4.2.1.3). Catalysed by aconitate hydratase: A7sIIA15_02890. Alternatively: Citrate <=> Isocitrate (R01324, EC 4.2.1.3). Catalysed by aconitate hydratase: A7sIIA15_02890.
(3) Isocitrate => 2-Oxoglutarate. Isocitrate + NADP+ <=> Oxalosuccinate + NADPH + H+ (R01899, EC 1.1.1.42). Catalysed by isocitrate dehydrogenase: A7sIIA15_05815. Then: Oxalosuccinate <=> 2-Oxoglutarate + CO2 (R00268, EC 1.1.1.42). Catalysed by isocitrate dehydrogenase: A7sIIA15_05815. Alternatively: Isocitrate + NADP+ <=> 2-Oxoglutarate + CO2 + NADPH + H+ (R00267, EC 1.1.1.42). Catalysed by isocitrate dehydrogenase: A7sIIA15_05815.

## Reaction sequence 5
(1) L-Serine => O-Acetyl-L-serine. L-Serine + Acetyl-CoA <=> O-Acetyl-L-serine + CoA (R00586, EC 2.3.1.30). Catalysed by serine O-acetyltransferase: A7sIIA15_02045.
(2) O-Acetyl-L-serine + Hydrogen sulfide => L-Cysteine. O-Acetyl-L-serine + Hydrogen sulfide <=> L-Cysteine + Acetate (R00897, EC 2.5.1.47). Catalysed by cysteine synthase: A7sIIA15_02040, A7sIIA15_02325.

## Reaction sequence 6
(1) Phosphoenolpyruvate + CO2 => Oxaloacetate. Orthophosphate + Oxaloacetate <=> H2O + Phosphoenolpyruvate + CO2 (R00345, EC 4.1.1.31). Catalysed by phosphoenolpyruvate carboxylase: A7sIIA15_06105.
(2) Oxaloacetate <=> (S)-Malate. (S)-Malate + NAD+ <=> Oxaloacetate + NADH + H+ (R00342, EC 1.1.1.37). Catalysed by malate dehydrogenase: A7sIIA15_05820.

## Reaction sequence 7 (genes listed for only part of it)
(1) CO2 + D-Ribulose 1,5-bisphosphate => 3-Phospho-D-glycerate. Reaction R00024. No gene is listed for this step.
(2) 3-Phospho-D-glycerate <=> 3-Phospho-D-glyceroyl phosphate. Reaction R01512 (A7sIIA15_03980), as in step 7 of reaction sequence 1.
(3) 3-Phospho-D-glyceroyl phosphate <=> D-Glyceraldehyde 3-phosphate. Reaction R01061 (A7sIIA15_03985), as in step 6 of reaction sequence 1.
(4) D-Glyceraldehyde 3-phosphate <=> Glycerone phosphate. Reaction R01015 (A7sIIA15_03975), as in step 5 of reaction sequence 1.
(5) D-Glyceraldehyde 3-phosphate + Glycerone phosphate <=> D-Fructose 1,6-bisphosphate. Reaction R01068 (A7sIIA15_00325), as in step 4 of reaction sequence 1.
(6) D-Fructose 1,6-bisphosphate => D-Fructose 6-phosphate. D-Fructose 1,6-bisphosphate + H2O <=> D-Fructose 6-phosphate + Orthophosphate (R00762, EC 3.1.3.11). Catalysed by fructose-1,6-bisphosphatase II: A7sIIA15_01670.
(7) D-Fructose 6-phosphate + D-Glyceraldehyde 3-phosphate <=> D-Erythrose 4-phosphate + D-Xylulose 5-phosphate. Reaction R01067 (A7sIIA15_03950, A7sIIA15_06660, A7sIIA15_06665), as in step 1 of reaction sequence 2.
(8) D-Erythrose 4-phosphate + Glycerone phosphate => Sedoheptulose 1,7-bisphosphate. Sedoheptulose 1,7-bisphosphate <=> Glycerone phosphate + D-Erythrose 4-phosphate (R01829, EC 4.1.2.13). Catalysed by fructose-bisphosphate aldolase, class II: A7sIIA15_00325.
(9) From the product of step 7: D-Erythrose 4-phosphate + D-Fructose 6-phosphate <=> Sedoheptulose 7-phosphate + D-Glyceraldehyde 3-phosphate. Reaction R08575 (A7sIIA15_03955), as in step 2 of reaction sequence 2.
(10) From the product of step 8: Sedoheptulose 1,7-bisphosphate => Sedoheptulose 7-phosphate. Reaction R01845. No gene is listed for this step.
(11) Sedoheptulose 7-phosphate + D-Glyceraldehyde 3-phosphate <=> D-Ribose 5-phosphate + D-Xylulose 5-phosphate. Reaction R01641 (A7sIIA15_03950, A7sIIA15_06660, A7sIIA15_06665), as in step 3 of reaction sequence 2.
(12) D-Ribose 5-phosphate <=> D-Ribulose 5-phosphate. Reaction R01056 (A7sIIA15_05225), as in step 5 of reaction sequence 2.
(13) From the product of step 11: D-Xylulose 5-phosphate <=> D-Ribulose 5-phosphate. Reaction R01529 (A7sIIA15_03510, A7sIIA15_03525), as in step 4 of reaction sequence 2.
(14) D-Ribulose 5-phosphate => D-Ribulose 1,5-bisphosphate. Reaction R01523. No gene is listed for this step.

## Reaction sequence 8
(1) Acetyl-CoA + Oxaloacetate <=> Citrate. Reaction R00351 (A7sIIA15_06270), as in step 1 of reaction sequence 4.
(2) Citrate => Isocitrate. Reaction R01325 (A7sIIA15_02890), as in step 2 of reaction sequence 4. Then: Reaction R01900 (A7sIIA15_02890), as in step 2 of reaction sequence 4. Alternatively: Reaction R01324 (A7sIIA15_02890), as in step 2 of reaction sequence 4.
(3) Isocitrate => 2-Oxoglutarate. Reaction R01899 (A7sIIA15_05815), as in step 3 of reaction sequence 4. Then: Reaction R00268 (A7sIIA15_05815), as in step 3 of reaction sequence 4. Alternatively: Reaction R00267 (A7sIIA15_05815), as in step 3 of reaction sequence 4.
(4) 2-Oxoglutarate + Enzyme N6-(lipoyl)lysine => [Dihydrolipoyllysine-residue succinyltransferase] S-succinyldihydrolipoyllysine. 2-Oxoglutarate + Thiamin diphosphate <=> 3-Carboxy-1-hydroxypropyl-ThPP + CO2 (R00621, EC 1.2.4.2). Catalysed by multifunctional 2-oxoglutarate metabolism enzyme: kgd (A7sIIA15_01285). Then: 3-Carboxy-1-hydroxypropyl-ThPP + Enzyme N6-(lipoyl)lysine <=> [Dihydrolipoyllysine-residue succinyltransferase] S-succinyldihydrolipoyllysine + Thiamin diphosphate (R03316, EC 1.2.4.2). Catalysed by multifunctional 2-oxoglutarate metabolism enzyme: kgd. Alternatively: 2-Oxoglutarate + Enzyme N6-(lipoyl)lysine <=> [Dihydrolipoyllysine-residue succinyltransferase] S-succinyldihydrolipoyllysine + CO2 (R01700, EC 1.2.4.2). Catalysed by multifunctional 2-oxoglutarate metabolism enzyme: kgd.
(5) [Dihydrolipoyllysine-residue succinyltransferase] S-succinyldihydrolipoyllysine => Succinyl-CoA + Enzyme N6-(dihydrolipoyl)lysine. Succinyl-CoA + Enzyme N6-(dihydrolipoyl)lysine <=> CoA + [Dihydrolipoyllysine-residue succinyltransferase] S-succinyldihydrolipoyllysine (R02570, EC 2.3.1.61). Catalysed by multifunctional 2-oxoglutarate metabolism enzyme: kgd.
(6) Enzyme N6-(dihydrolipoyl)lysine => Enzyme N6-(lipoyl)lysine. Enzyme N6-(dihydrolipoyl)lysine + NAD+ <=> Enzyme N6-(lipoyl)lysine + NADH + H+ (R07618, EC 1.8.1.4). Catalysed by dihydrolipoyl dehydrogenase: A7sIIA15_03100.
(7) Succinyl-CoA <=> Succinate. ATP + Succinate + CoA <=> ADP + Orthophosphate + Succinyl-CoA (R00405, EC 6.2.1.5). Catalysed by succinyl-CoA synthetase alpha subunit: A7sIIA15_05850; succinyl-CoA synthetase beta subunit: A7sIIA15_05855.
(8) Succinate <=> Fumarate. Quinone + Succinate <=> Hydroquinone + Fumarate (R02164, EC 1.3.5.1). Catalysed by succinate dehydrogenase flavoprotein subunit: A7sIIA15_00105; succinate dehydrogenase iron-sulfur subunit: A7sIIA15_00110.
(9) Fumarate <=> (S)-Malate. (S)-Malate <=> Fumarate + H2O (R01082, EC 4.2.1.2). Catalysed by fumarate hydratase, class I: A7sIIA15_06005.
(10) (S)-Malate <=> Oxaloacetate. Reaction R00342 (A7sIIA15_05820), as in step 2 of reaction sequence 6.

## Further reactions
- Acetyl-CoA => Malonyl-CoA. ATP + Acetyl-CoA + HCO3- <=> ADP + Orthophosphate + Malonyl-CoA (R00742, EC 6.4.1.2). Catalysed by acetyl-CoA/propionyl-CoA/long-chain acyl-CoA carboxylase, biotin carboxylase, biotin carboxyl carrier protein: A7sIIA15_05720; acetyl-CoA/propionyl-CoA carboxylase carboxyl transferase subunit: A7sIIA15_02230.
- Propanoyl-CoA => (S)-Methylmalonyl-CoA. ATP + Propanoyl-CoA + HCO3- <=> ADP + Orthophosphate + (S)-Methylmalonyl-CoA (R01859, EC 6.4.1.3). Catalysed by acetyl-CoA/propionyl-CoA/long-chain acyl-CoA carboxylase, biotin carboxylase, biotin carboxyl carrier protein: A7sIIA15_05720; acetyl-CoA/propionyl-CoA carboxylase carboxyl transferase subunit: A7sIIA15_02230; propionyl-CoA/long-chain acyl-CoA carboxylase carboxyl transferase subunit: A7sIIA15_05705.
- Glycine => L-Serine. 5,10-Methylenetetrahydrofolate + Glycine + H2O <=> Tetrahydrofolate + L-Serine (R00945, EC 2.1.2.1). Catalysed by glycine hydroxymethyltransferase: A7sIIA15_01610.
- (S)-Malate <=> Pyruvate. (S)-Malate + NAD+ <=> Pyruvate + CO2 + NADH + H+ (R00214, EC 1.1.1.38). Catalysed by malate dehydrogenase (oxaloacetate-decarboxylating): A7sIIA15_00225.
- Acetate => Acetyl-CoA. ATP + Acetate + CoA <=> AMP + Diphosphate + Acetyl-CoA (R00235, EC 6.2.1.1). Catalysed by acetyl-CoA synthetase: A7sIIA15_00320.
- Formate + Tetrahydrofolate => 10-Formyltetrahydrofolate. Tetrahydrofolate + Formate + ATP <=> ADP + Orthophosphate + 10-Formyltetrahydrofolate (R00943, EC 6.3.4.3). Catalysed by formate--tetrahydrofolate ligase: A7sIIA15_04965.
- 10-Formyltetrahydrofolate => 5,10-Methenyltetrahydrofolate. 5,10-Methenyltetrahydrofolate + H2O <=> 10-Formyltetrahydrofolate + H+ (R01655, EC 3.5.4.9). Catalysed by methylenetetrahydrofolate dehydrogenase (NADP+) / methenyltetrahydrofolate cyclohydrolase: A7sIIA15_05830.
- 5,10-Methenyltetrahydrofolate => 5,10-Methylenetetrahydrofolate. 5,10-Methylenetetrahydrofolate + NADP+ <=> 5,10-Methenyltetrahydrofolate + NADPH (R01220, EC 1.5.1.5). Catalysed by methylenetetrahydrofolate dehydrogenase (NADP+) / methenyltetrahydrofolate cyclohydrolase: A7sIIA15_05830.
- 5,10-Methylenetetrahydrofolate => 5-Methyltetrahydrofolate. 5-Methyltetrahydrofolate + NAD+ <=> 5,10-Methylenetetrahydrofolate + NADH + H+ (R07168, EC 1.5.1.54). Catalysed by methylenetetrahydrofolate reductase (NADH): A7sIIA15_04930.
- 3-Oxopropanoate => Acetyl-CoA. 3-Oxopropanoate + CoA + NAD+ <=> Acetyl-CoA + CO2 + NADH + H+ (R00705, EC 1.2.1.18, 1.2.1.27). Catalysed by malonate-semialdehyde dehydrogenase (acetylating) / methylmalonate-semialdehyde dehydrogenase: A7sIIA15_05965.
- 3-Oxopropanoate => Acetyl-CoA. 3-Oxopropanoate + CoA + NADP+ <=> Acetyl-CoA + CO2 + NADPH + H+ (R00706, EC 1.2.1.18). Catalysed by malonate-semialdehyde dehydrogenase (acetylating) / methylmalonate-semialdehyde dehydrogenase: A7sIIA15_05965.
- Trimethylamine => 2-(Methylthio)ethanesulfonate. Trimethylamine + Coenzyme M <=> 2-(Methylthio)ethanesulfonate + Dimethylamine (R09124, EC 2.1.1.250). Catalysed by trimethylamine---corrinoid protein Co-methyltransferase: A7sIIA15_04910.
- D-Ribose 5-phosphate <=> 5-Phospho-alpha-D-ribose 1-diphosphate. ATP + D-Ribose 5-phosphate <=> AMP + 5-Phospho-alpha-D-ribose 1-diphosphate (R01049, EC 2.7.6.1). Catalysed by ribose-phosphate pyrophosphokinase: A7sIIA15_06125.
- 2-Oxoglutarate <=> L-Glutamate. L-Glutamate + NADP+ + H2O <=> 2-Oxoglutarate + Ammonia + NADPH + H+ (R00248, EC 1.4.1.3). Catalysed by glutamate dehydrogenase (NAD(P)+): A7sIIA15_00155.
- (Z)-But-2-ene-1,2,3-tricarboxylate <=> (2S,3R)-3-Hydroxybutane-1,2,3-tricarboxylate. (2S,3R)-3-Hydroxybutane-1,2,3-tricarboxylate <=> (Z)-But-2-ene-1,2,3-tricarboxylate + H2O (R04425, EC 4.2.1.99). Catalysed by aconitate hydratase A / 2-methylisocitrate dehydratase: A7sIIA15_02890.
- (S)-Malate <=> Acetyl-CoA + Glyoxylate. (S)-Malate + CoA <=> Acetyl-CoA + H2O + Glyoxylate (R00472, EC 2.3.3.9). Catalysed by malate synthase: A7sIIA15_01925.
- Pyruvate => Acetyl-CoA. Pyruvate + CoA + NAD+ <=> Acetyl-CoA + CO2 + NADH + H+ (R00209, EC 1.2.1.104). Catalysed by pyruvate dehydrogenase E1 component: A7sIIA15_01745; dihydrolipoyl dehydrogenase: A7sIIA15_03100; pyruvate dehydrogenase E2 component (dihydrolipoyllysine-residue acetyltransferase): A7sIIA15_03095.
- 2-Oxoglutarate => Succinyl-CoA. 2-Oxoglutarate + CoA + NAD+ <=> Succinyl-CoA + CO2 + NADH + H+ (R08549, EC 1.2.1.105). Catalysed by dihydrolipoyl dehydrogenase: A7sIIA15_03100; multifunctional 2-oxoglutarate metabolism enzyme: kgd.
- alpha-D-Glucose 6-phosphate <=> beta-D-Fructose 6-phosphate (R02740, EC 5.3.1.9). Catalysed by glucose-6-phosphate isomerase: A7sIIA15_03960.
- Formate => CO2. Formate + NAD+ <=> H+ + CO2 + NADH (R00519, EC 1.17.1.9). Catalysed by formate dehydrogenase major subunit: A7sIIA15_04950; formate dehydrogenase iron-sulfur subunit: A7sIIA15_04955; formate dehydrogenase subunit gamma: A7sIIA15_04960.
- Formaldehyde => Formate. S-(Hydroxymethyl)glutathione + NAD+ <=> S-Formylglutathione + NADH + H+ (R06983, EC 1.1.1.284). Catalysed by S-(hydroxymethyl)glutathione dehydrogenase / alcohol dehydrogenase: A7sIIA15_01915.

This pathway is Carbon metabolism - Candidatus Planktophila vernalis.
KEGG pathway pvn01200
Class: Pathway map

## Modules complete in this genome
- Cysteine biosynthesis, serine => cysteine (M00021)
- Citrate cycle, first carbon oxidation, oxaloacetate => 2-oxoglutarate (M00010)
- Glycolysis, core module involving three-carbon compounds (M00002)
- PRPP biosynthesis, ribose-5P => PRPP (M00005)
- Glycolysis (Embden-Meyerhof pathway), glucose => pyruvate (M00001)
- Pentose phosphate pathway, non-oxidative phase, fructose-6P => ribose-5P (M00007)
- Glycine cleavage system (M00621)
- CAM (Crassulacean acid metabolism), dark (M00168)
- Pyruvate oxidation, pyruvate => acetyl-CoA (M00307)
